One subsystem of Path2Models BMID000000141581, a genome-scale metabolic model of Methanothermobacter thermautotrophicus (strain ATCC 29096 / DSM 1053 / JCM 10044 / NBRC 100330 / Delta H): 3 reactions and 4 genes.
The model assigns no subsystems; reactions are grouped by the KEGG pathway of their KEGG reaction, so a group may be only a fragment of its pathway. Arrows are two-way because the pipeline did not curate directions.

reaction | equation | compartment | EC | gene rule | PMID
UDP-N-acetylmuramoyl-L-alanine:D-glutamate ligase(ADP-forming) | H(+) + ADP + phosphate + UDP-N-acetylmuramoyl-L-alanyl-D-glutamate(4-) <-> UDP-N-acetylmuramoyl-L-alaninate(3-) + ATP + D-glutamate | intracellular | 6.3.2.9 | MTH531 or MTH_RS02470 | -
UDP-N-acetyl-D-glucosamine:N-acetyl-alpha-D-muramyl(oyl-L-Ala-gamma-D-Glu-L-Lys-D-Ala-D-Ala)-diphosphoundecaprenol 4-beta-N-acetylglucosaminlytransferase | H(+) + undecaprenyldiphosphonato-N-acetyl-(N-acetylglucosaminyl)muramoyl-L-alanyl-gamma-D-glutamyl-L-lysyl-D-alanyl-D-alanine + UDP <-> undecaprenyldiphosphonato-N-acetylmuramoyl-L-alanyl-D-gamma-glutamyl-L-lysyl-D-alanyl-D-alanine + UDP-N-acetyl-alpha-D-glucosamine(2-) | intracellular | 2.4.1.227 | MTH_RS07885 | -
UDPMurAc(oyl-L-Ala-D-gamma-Glu-L-Lys-D-Ala-D-Ala):undecaprenyl-phosphate phospho-N-acetylmuramoyl-pentapeptide-transferase | undecaprenyldiphosphonato-N-acetylmuramoyl-L-alanyl-D-gamma-glutamyl-L-lysyl-D-alanyl-D-alanine + UMP(2-) <-> UDP-N-acetyl-alpha-D-muramoyl-L-alanyl-gamma-D-glutamyl-L-lysyl-D-alanyl-D-alanine + ditrans,octacis-undecaprenyl phosphate | intracellular | 2.7.8.13 | MTH_RS03445 | -

Subsystem: Peptidoglycan biosynthesis